Protein export - Cyanobacterium sp. IPPAS B-1200
KEGG pathway cyr03060
Organism: Cyanobacterium sp. IPPAS B-1200 (Prokaryotes > Bacteria > Cyanobacteriota > Cyanobacterium)
Projected from a reference pathway through KEGG orthologs, so not all of it need apply to this organism.
Only part of this genome's gene assignments is listed here.
Class: Genetic Information Processing > Folding, sorting and degradation

The protein export is the active transport of proteins from the cytoplasm to the exterior of the cell, or to the periplasmic compartment in Gram-negative bacteria. The sec dependent pathway is the general protein export system that transports newly synthesized proteins into or across the cell membrane. The translocation channel is formed from a conserved trimeric membrane protein complex, called the Sec61/SecY complex. The twin-arginine translocation (Tat) pathway is another protein transport system that transports folded proteins in bacteria, archaea, and chloroplasts. Many Tat systems comprise three functionally different membrane proteins, TatA, TatB, and TatC, but TatA and TatE seem to have overlapping functions, with TatA having by far the more important role.

Genes:
- ffs (A5482_001160): signal recognition particle 4.5S RNA [K01983]
- secA (A5482_007680): preprotein translocase subunit SecA [K03070; EC 7.4.2.8]
- secE (A5482_005940): preprotein translocase subunit SecE [K03073]
- secF (A5482_010900): preprotein translocase subunit SecF [K03074]
- secG (A5482_006040): preprotein translocase subunit SecG [K03075]
- secY (A5482_009865): preprotein translocase subunit SecY [K03076]
- lepB (A5482_000725): signal peptidase I [K03100; EC 3.4.21.89]
- lepB (A5482_011980): signal peptidase I [K03100; EC 3.4.21.89]
- lspA (A5482_010510): signal peptidase II [K03101; EC 3.4.23.36]
- ffh (A5482_005475): signal recognition particle subunit SRP54 [K03106; EC 3.6.5.4]
- ftsY (A5482_003600): fused signal recognition particle receptor [K03110]
- tatC (A5482_009960): sec-independent protein translocase protein TatC [K03118]
- yidC (A5482_005700): YidC/Oxa1 family membrane protein insertase [K03217]
